A KEGG organism pathway
Organism: Chlamydia psittaci C19/98 (Prokaryotes > Bacteria > Chlamydiota > Chlamydia)
Projected from a reference pathway through KEGG orthologs, so not all of it need apply to this organism.

[Reactions]
- L-Tyrosine => L-Tyrosyl-tRNA(Tyr). ATP + L-Tyrosine + tRNA(Tyr) <=> AMP + Diphosphate + L-Tyrosyl-tRNA(Tyr) (R02918, EC 6.1.1.1). Catalysed by tyrosyl-tRNA synthetase: tyrS (CPS0C_0479).
- L-Alanine => L-Alanyl-tRNA. ATP + L-Alanine + tRNA(Ala) <=> AMP + Diphosphate + L-Alanyl-tRNA (R03038, EC 6.1.1.7). Catalysed by alanyl-tRNA synthetase: alaS (CPS0C_0941).
- L-Arginine => L-Arginyl-tRNA(Arg). ATP + L-Arginine + tRNA(Arg) <=> AMP + Diphosphate + L-Arginyl-tRNA(Arg) (R03646, EC 6.1.1.19). Catalysed by arginyl-tRNA synthetase: argS (CPS0C_0197).
- L-Asparaginyl-tRNA(Asn) => L-Aspartyl-tRNA(Asn). L-Asparaginyl-tRNA(Asn) + L-Glutamate + Orthophosphate + ADP <=> L-Aspartyl-tRNA(Asn) + L-Glutamine + ATP + H2O (R04212, EC 6.3.5.6). Catalysed by aspartyl-tRNA(Asn)/glutamyl-tRNA(Gln) amidotransferase subunit A: gatA (CPS0C_0325); aspartyl-tRNA(Asn)/glutamyl-tRNA(Gln) amidotransferase subunit B: gatB (CPS0C_0326); aspartyl-tRNA(Asn)/glutamyl-tRNA(Gln) amidotransferase subunit C: gatC (CPS0C_0324).
- L-Cysteine => L-Cysteinyl-tRNA(Cys). ATP + L-Cysteine + tRNA(Cys) <=> AMP + Diphosphate + L-Cysteinyl-tRNA(Cys) (R03650, EC 6.1.1.16). Catalysed by cysteinyl-tRNA synthetase: CPS0C_0906.
- Glutaminyl-tRNA => L-Glutamyl-tRNA(Gln). Glutaminyl-tRNA + L-Glutamate + Orthophosphate + ADP <=> L-Glutamyl-tRNA(Gln) + L-Glutamine + ATP + H2O (R03905, EC 6.3.5.7). Catalysed by aspartyl-tRNA(Asn)/glutamyl-tRNA(Gln) amidotransferase subunit A: gatA; aspartyl-tRNA(Asn)/glutamyl-tRNA(Gln) amidotransferase subunit B: gatB; aspartyl-tRNA(Asn)/glutamyl-tRNA(Gln) amidotransferase subunit C: gatC.
- Glycine => Glycyl-tRNA(Gly). ATP + Glycine + tRNA(Gly) <=> AMP + Diphosphate + Glycyl-tRNA(Gly) (R03654, EC 6.1.1.14). Catalysed by glycyl-tRNA synthetase: glyQ (CPS0C_0894).
- L-Histidine => L-Histidyl-tRNA(His). ATP + L-Histidine + tRNA(His) <=> AMP + Diphosphate + L-Histidyl-tRNA(His) (R03655, EC 6.1.1.21). Catalysed by histidyl-tRNA synthetase: hisS (CPS0C_0090).
- L-Isoleucine => L-Isoleucyl-tRNA(Ile). ATP + L-Isoleucine + tRNA(Ile) <=> AMP + Diphosphate + L-Isoleucyl-tRNA(Ile) (R03656, EC 6.1.1.5). Catalysed by isoleucyl-tRNA synthetase: ileS (CPS0C_0721).
- L-Leucine => L-Leucyl-tRNA. ATP + L-Leucine + tRNA(Leu) <=> AMP + Diphosphate + L-Leucyl-tRNA (R03657, EC 6.1.1.4). Catalysed by leucyl-tRNA synthetase: leuS (CPS0C_0666).
- L-Lysine => L-Lysyl-tRNA. ATP + L-Lysine + tRNA(Lys) <=> AMP + Diphosphate + L-Lysyl-tRNA (R03658, EC 6.1.1.6). Catalysed by lysyl-tRNA synthetase, class II: CPS0C_0907.
- L-Methionine => L-Methionyl-tRNA. ATP + L-Methionine + tRNA(Met) <=> AMP + Diphosphate + L-Methionyl-tRNA (R03659, EC 6.1.1.10). Catalysed by methionyl-tRNA synthetase: metG (CPS0C_0708).
- L-Methionyl-tRNA + 10-Formyltetrahydrofolate <=> Tetrahydrofolate + N-Formylmethionyl-tRNA (R03940, EC 2.1.2.9). Catalysed by methionyl-tRNA formyltransferase: fmt (CPS0C_0105).
- L-Phenylalanine => L-Phenylalanyl-tRNA(Phe). ATP + L-Phenylalanine + tRNA(Phe) <=> AMP + Diphosphate + L-Phenylalanyl-tRNA(Phe) (R03660, EC 6.1.1.20). Catalysed by phenylalanyl-tRNA synthetase alpha chain: pheS (CPS0C_0835); phenylalanyl-tRNA synthetase beta chain: pheT (CPS0C_0169).
- L-Proline => L-Prolyl-tRNA(Pro). ATP + L-Proline + tRNA(Pro) <=> AMP + Diphosphate + L-Prolyl-tRNA(Pro) (R03661, EC 6.1.1.15). Catalysed by prolyl-tRNA synthetase: proS (CPS0C_0275).
- L-Serine => L-Seryl-tRNA(Ser). ATP + L-Serine + tRNA(Ser) <=> AMP + Diphosphate + L-Seryl-tRNA(Ser) (R03662, EC 6.1.1.11). Catalysed by seryl-tRNA synthetase: serS (CPS0C_0969).
- L-Threonine => L-Threonyl-tRNA(Thr). ATP + L-Threonine + tRNA(Thr) <=> AMP + Diphosphate + L-Threonyl-tRNA(Thr) (R03663, EC 6.1.1.3). Catalysed by threonyl-tRNA synthetase: thrS (CPS0C_1032).
- L-Tryptophan => L-Tryptophanyl-tRNA(Trp). ATP + L-Tryptophan + tRNA(Trp) <=> AMP + Diphosphate + L-Tryptophanyl-tRNA(Trp) (R03664, EC 6.1.1.2). Catalysed by tryptophanyl-tRNA synthetase: trpS (CPS0C_1036).
- L-Valine => L-Valyl-tRNA(Val). ATP + L-Valine + tRNA(Val) <=> AMP + Diphosphate + L-Valyl-tRNA(Val) (R03665, EC 6.1.1.9). Catalysed by valyl-tRNA synthetase: valS (CPS0C_0737).
- L-Aspartate => L-Aspartyl-tRNA(Asp). tRNA(Asp) + L-Aspartate + ATP <=> L-Aspartyl-tRNA(Asp) + Diphosphate + AMP (R05577, EC 6.1.1.12). Catalysed by aspartyl-tRNA synthetase: aspS (CPS0C_0091).
- L-Glutamate => L-Glutamyl-tRNA(Glu). tRNA(Glu) + L-Glutamate + ATP <=> L-Glutamyl-tRNA(Glu) + Diphosphate + AMP (R05578, EC 6.1.1.17). Catalysed by glutamyl-tRNA synthetase: gltX (CPS0C_0209).
- L-Serine => L-Seryl-tRNA(Sec). ATP + L-Serine + tRNA(Sec) <=> AMP + Diphosphate + L-Seryl-tRNA(Sec) (R08218, EC 6.1.1.11). Catalysed by seryl-tRNA synthetase: serS.

[Other genes on the map]
- CPS0C_0005: tRNA-Ala [K14218]
- CPS0C_0644: tRNA-Ala [K14218]
- CPS0C_0026: tRNA-Arg [K14219]
- CPS0C_0178: tRNA-Arg [K14219]
- CPS0C_0416: tRNA-Arg [K14219]
- CPS0C_1056: tRNA-Arg [K14219]
- CPS0C_0703: tRNA-Asn [K14220]
- CPS0C_0571: tRNA-Asp [K14221]
- CPS0C_0934: tRNA-Cys [K14222]
- CPS0C_0890: tRNA-Gln [K14223]
- CPS0C_0052: tRNA-Glu [K14224]
- CPS0C_0057: tRNA-Gly [K14225]
- CPS0C_0991: tRNA-Gly [K14225]
- CPS0C_0956: tRNA-His [K14226]
- CPS0C_0643: tRNA-Ile [K14227]
- CPS0C_0095: tRNA-Leu [K14228]
- CPS0C_0133: tRNA-Leu [K14228]
- CPS0C_0172: tRNA-Leu [K14228]
- CPS0C_0184: tRNA-Leu [K14228]
- CPS0C_0802: tRNA-Leu [K14228]
- CPS0C_0051: tRNA-Lys [K14229]
- CPS0C_0663: tRNA-Met [K14230]
- CPS0C_0664: tRNA-Met [K14230]
- CPS0C_0763: tRNA-Met [K14230]
- CPS0C_0226: tRNA-Phe [K14231]
- CPS0C_0474: tRNA-Pro [K14232]
- CPS0C_1089: tRNA-Pro [K14232]
- CPS0C_0142: tRNA-Ser [K14233]
- CPS0C_0232: tRNA-Ser [K14233]
- CPS0C_0337: tRNA-Ser [K14233]
- CPS0C_0834: tRNA-Ser [K14233]
- CPS0C_0047: tRNA-Thr [K14234]
- CPS0C_0576: tRNA-Thr [K14234]
- CPS0C_0759: tRNA-Thr [K14234]
- CPS0C_0757: tRNA-Trp [K14235]
- CPS0C_0577: tRNA-Tyr [K14236]
- CPS0C_0572: tRNA-Val [K14237]
- CPS0C_0842: tRNA-Val [K14237]

Name of this pathway: Aminoacyl-tRNA biosynthesis - Chlamydia psittaci C19/98
KEGG pathway chc00970
Class: Genetic Information Processing > Translation
